119856.8 (emmamglass/Bacterial_Pathogens_GENRE_Database): Reactions with no subsystem
Organism: Francisella tularensis subsp. tularensis
134 reactions and 129 genes.
The model names genes by KEGG entries, such as geo:Geob_1553. These are probably homologs, not this organism's own genes.

reaction | equation | compartment | EC | gene rule | PMID
4-amino-4-deoxy-alpha-L-arabinopyranosyl ditrans,octacis-undecaprenyl phosphate:KDO2-lipid A 4-amino-4-deoxy-alpha-L-arabinopyranosyltransferase | kdo2-lipid a + Undecaprenyl phosphate alpha-L-Ara4N <-> alpha-Kdo-(2->4)-alpha-Kdo-(2->6)-[4-P-L-Ara4N]-lipid A + (2Z,6Z,10Z,14Z,18Z,22Z,26Z,30Z,34E,38E)-3,7,11,15,19,23,27,31,35,39,43-undecamethyltetratetraconta-2,6,10,14,18,22,26,30,34,38,42-undecaen-1-yl phosphate | cytosol | 2.4.2.43 | geo:Geob_1553 | -
Undecaprenyl Phosphate-Alpha-L-Ara4N Transferase | Lipid IV(A) + Undecaprenyl phosphate alpha-L-Ara4N <-> Lipid IIA + (2Z,6Z,10Z,14Z,18Z,22Z,26Z,30Z,34E,38E)-3,7,11,15,19,23,27,31,35,39,43-undecamethyltetratetraconta-2,6,10,14,18,22,26,30,34,38,42-undecaen-1-yl phosphate | cytosol | 2.4.2.43 | geo:Geob_1553 | -
Undecaprenyl Phosphate-Alpha-L-Ara4N Transferase | kdo2-lipid iva + Undecaprenyl phosphate alpha-L-Ara4N <-> 4'-alpha-L-Ara4N-alpha-KDO-(2->4)-alpha-KDO-(2->6)-lipid IVA + (2Z,6Z,10Z,14Z,18Z,22Z,26Z,30Z,34E,38E)-3,7,11,15,19,23,27,31,35,39,43-undecamethyltetratetraconta-2,6,10,14,18,22,26,30,34,38,42-undecaen-1-yl phosphate | cytosol | 2.4.2.43 | geo:Geob_1553 | -
UDP-glucose:ditrans,octacis-undecaprenyl-phosphate glucose phosphotransferase | UDP-glucose + (2Z,6Z,10Z,14Z,18Z,22Z,26Z,30Z,34E,38E)-3,7,11,15,19,23,27,31,35,39,43-undecamethyltetratetraconta-2,6,10,14,18,22,26,30,34,38,42-undecaen-1-yl phosphate <-> alpha-D-Glucopyranosyl-diphospho-ditrans,octacis-undecaprenol + UMP | cytosol | 2.7.8.31 | pbor:BSF38_00473 or bbt:BBta_1068 | -
TECA4S | 30 UDP-N-acetyl-D-galactosamine + H2O + 30 UDP-glucose <-> tcam + 30 UDP + 30 H+ + 30 UMP | cytosol | - | - | -
Minor Teichoic Acid Synthesis (N=30) | 30 H2O + 30 UDP-glucose + 30 UDP-N-acetyl-D-galactosamine <-> tcam + 30 UDP + 60 H+ + 30 UMP | cytosol | - | - | -
Purine-Nucleoside:Phosphate Ribosyltransferase | Purine + Ribose 1-phosphate -> Nebularine + Phosphate | cytosol | 2.4.2.1 | ftn:FTN_0669 | -
menaquinol:O2 oxidoreductase (H+-transporting) | 2 Menaquinol + O2 <-> 2 mql7 + 2 H2O | cytosol | 1.10.3.12 | bmd:BMD_1861 or tvu:AB849_008545 or tvu:AB849_008550 or pjd:Pjdr2_0127 | -
R04989_c | NADPH + O2 + 2-Octaprenyl-6-methoxyphenol -> 2-Octaprenyl-6-methoxy-1,4-benzoquinone + H2O + NADP + ADP | cytosol | 1.14.13.- | ftd:AS84_1277 | -
3'-Phosphoadenylylsulfate:phenol sulfotransferase | 3-phosphoadenylylsulfate + Phenol -> Arylsulfate + Adenosine 3-5-bisphosphate + H+ | cytosol | 2.8.2.1 | mmt:Metme_3623 | -
3'(2'),5'-BISPHOSPHATE-NUCLEOTIDASE-RXN | Adenosine 3-5-bisphosphate + H2O -> Phosphate + AMP | cytosol | 3.1.3.7 | dal:Dalk_2742 | -
Dihydrolipoamide Dehydrogenase | Dihydrolipoamide + NAD <-> Lipoamide + NADH + H+ | cytosol | 1.8.1.4 | ftd:AS84_1013 or strs:SSAL8618_03795 | -
3-Methyl-2-Oxobutanoate:Lipoamide Oxidoreductase(Decarboxylating And Acceptor-2-Methylpropanoylating) | H+ + 3-Methyl-2-oxobutanoate + Lipoamide -> S-(2-Methylpropionyl)-dihydrolipoamide + CO2 | cytosol | 1.2.4.4 | phm:PSMK_10410 | -
2-oxoisovalerate dehydrogenase, putative / 3-methyl-2-oxobutanoate dehydrogenase, putative / branched-chain alpha-keto acid dehydrogenase E1 alpha subunit, putative | 2-Oxo-3-methylvalerate + H+ + Lipoamide <-> S-(2-Methylbutanoyl)-dihydrolipoamide + CO2 | cytosol | 1.2.4.4 | phm:PSMK_10410 | -
4-Methyl-2-Oxopentanoate:[Dihydrolipoyllysine-Residue (2-Methylpropanoyl)Transferase] Lipoyllysine 2-Oxidoreductase (Decarboxylating, Acceptor-2-Methylpropanoylating) | 4MOP + Lipoamide <-> S-(3-Methylbutanoyl)-dihydrolipoamide-E + CO2 | cytosol | 1.2.4.4 | phm:PSMK_10410 | -
PYRUVATEDECARB-RXN | Pyruvate + H+ + Lipoamide -> S-Acetyldihydrolipoamide + CO2 | cytosol | 1.2.4.1 | ftd:AS84_1011 | -
tRNA-guanine:queuine tRNA-ribosyltransferase | Base Q + tRNA guanine <-> tRNA queuine + Guanine | cytosol | 2.4.2.29 | ftn:FTN_1100 or psf:PSE_3210 | -
Histidinol dehydrogenase | H2O + 2 NAD + L-Histidinol <-> 2 NADH + 3 H+ + L-Histidine | cytosol | 1.1.1.23 | ndo:DDD_0606 | -
Protein biosynthesis | 0.5 L-Alanine + 0.25 L-Arginine + 0.5 L-Asparagine + 0.5 L-Aspartate + 0.05 L-Cysteine + 0.25 L-Glutamine + 0.5 L-Glutamate + 0.5 Glycine + 0.05 L-Histidine + 0.5 L-Isoleucine + 0.5 L-Leucine + 0.5 L-Lysine + 0.25 L-Methionine + 0.5 L-Phenylalanine + 0.25 L-Proline + 0.5 L-Serine + 0.5 L-Threonine + 0.05 L-Tryptophan + 0.25 L-Tyrosine + 0.5 L-Valine + H2O + 20 ATP -> Protein biosynthesis + 20 ADP + 20 Phosphate | cytosol | - | - | -
Biomass Reaction | 0.4 Protein biosynthesis + 0.15 RNA transcription + 0.05 DNA replication + 0.05 Lipid + 0.2 Cofactor Pool + 20 H2O + 20 ATP -> Biomass + 20 ADP + 20 Phosphate | cytosol | - | - | -
Protein Synthesis C | 1.527 L-Glutamate + 0.044 Glycine + 1.153 L-Alanine + 5.7e-05 L-Lysine + 0.414 L-Aspartate + 0.096 L-Arginine + 0.612 L-Serine + 0.123 L-Methionine + 0.004 L-Tryptophan + 0.313 L-Phenylalanine + 0.244 L-Tyrosine + 1.509 L-Leucine + 0.091 L-Histidine + 0.762 L-Proline + 0.249 L-Valine + 0.175 L-Threonine + 0.464 L-Isoleucine + 0.031 L-Cystine <-> Protein | cytosol | - | - | -
Ubiquitin Thiolesterase Otubain-Like Protein | N6,N6,N6-Trimethyl-L-lysine + Protein <-> Protein N6,N6,N6-trimethyl-L-lysine + H2O | cytosol | 3.4.-.- | - | -
rxn05787 | Protein <-> L-Glutamyl-tRNA-Glu | cytosol | - | - | -
L Glutamate Trna Glu Ligase Amp Forming | 33 ATP + 26 L-Glutamate + 12 tRNA-Glu <-> 22 PPi + 43 AMP + 39 H+ + 6 L-Glutamyl-tRNA-Glu | cytosol | - | - | -
Protein synthesis (B. subtilis) | 0.4928 L-Glutamate + 0.7723 Glycine + 0.5051 L-Alanine + 0.6114 L-Lysine + 0.2801 L-Aspartate + 0.3653 L-Arginine + 0.4928 L-Glutamine + 0.4091 L-Serine + 0.2145 L-Methionine + 0.1028 L-Tryptophan + 0.3329 L-Phenylalanine + 0.2097 L-Tyrosine + 0.1073 L-Cysteine + 0.6555 L-Leucine + 0.1546 L-Histidine + 0.3041 L-Proline + 0.2801 L-Asparagine + 0.5807 L-Valine + 0.3526 L-Threonine + 0.5107 L-Isoleucine <-> Protein | cytosol | - | - | -
(FeFe)-hydrogenase | 2 Reducedferredoxin + 2 H+ <-> 2 Oxidizedferredoxin + H2 | cytosol | 1.12.7.2, 1.12.99.- | barc:AOA65_1904 or cpo:COPRO5265_0933 or thg:TCELL_1277 | -
Zeta Carotene Hydrogen Donor Oxygen Oxidoreductase | Neurosporene + H2 -> zeta-Carotene | cytosol | - | falb:HYN59_11345 | -
rxn41598_c | 12 Reduced-ferredoxins + 40 H2O + 40 ATP + N2 <-> 12 Oxidized-ferredoxins + 40 ADP + 40 Phosphate + 2 NH3 + 26 H+ + 3 H2 | cytosol | 1.18.6.2 | - | -
ATP:adenylylsulfate 3'-phosphotransferase | Adenylylselenate + ATP <-> 3'-Phosphoadenylylselenate + ADP + H+ | cytosol | 2.7.1.25 | brk:CWS35_01960 or ftd:AS84_1606 or bja:bll1475 or pmob:HG718_01310 | -
UDP-N-acetyl-D-glucosamine:protein-O-beta-N-acetyl-D-glucosaminyl transferase | [Protein]-L-serine + UDP-N-acetylglucosamine <-> [Protein]-3-O-(N-acetyl-D-glucosaminyl)-L-serine + UDP | cytosol | 2.4.1.255 | mana:MAMMFC1_02625 or pus:CKA81_03205 | -
CTP: 2-C-Methyl-D-erythritol 4-phosphate cytidylyltransferase | 4--cytidine5-diphospho-2-C-methyl-D-erythritol + PPi -> 2-C-methyl-D-erythritol4-phosphate + ADP + CTP | cytosol | 2.7.7.60 | ftd:AS84_53 or orn:DV701_08480 | -
CTP,CTP,ATP:tRNA cytidylyl,cytidylyl,adenylyltransferase | tRNA precursor + ATP + 2 CTP <-> tRNA with a 3' CCA end + 3 PPi | cytosol | 2.7.7.72 | ftd:AS84_886 | -
ATP:tRNA adenylyltransferase | tRNA with a 3' CC + ATP <-> PPi + H+ + tRNA with a 3' CCA end | cytosol | 2.7.7.72 | ftd:AS84_886 | -
CTP:tRNA cytidylyltransferase | CTP + tRNA precursor <-> tRNA with a 3' cytidine + PPi | cytosol | 2.7.7.72 | ftd:AS84_886 | -
CTP:tRNA cytidylyltransferase | CTP + tRNA with a 3' cytidine <-> tRNA with a 3' CC + PPi + H+ | cytosol | 2.7.7.72 | ftd:AS84_886 | -
RNA transcription | 0.5 CTP + 0.5 UTP + 2 ATP + 0.5 GTP + H2O -> RNA transcription + 2 ADP + 2 Phosphate + PPi | cytosol | - | - | -
rxn43986_c | CTP + 2 Hydrogen oxide <-> H2O | cytosol | - | - | -
Cellulose Synthase (Udp-Forming) | UDP-glucose <-> Cellulose + UDP | cytosol | 2.4.1.12 | apra:G3A50_06960 or vam:C4F17_04940 | -
L-lysine:[tRNA(Ile2)]-cytidine34 ligase (AMP-forming) | [tRNA(Ile2)]-cytidine34 + L-Lysine + ATP <-> [tRNA(Ile2)]-lysidine34 + H2O + PPi + AMP | cytosol | 6.3.4.19 | psyo:PB01_00385 or ftd:AS84_1264 or ckn:Calkro_1986 | -
(Deoxyribonucleotide)n:5'-phospho-(deoxyribonucleotide)m ligase (AMP-forming, NMN-forming) | DNA 5'-phosphate + NAD <-> DNA + AMP + Nicotinamide ribonucleotide | cytosol | 6.5.1.2 | rum:CK1_05510 or ftd:AS84_1163 or rmc:RMONA_03735 | -
(Deoxyribonucleotide)n:5'-phospho-(deoxyribonucleotide)m ligase (AMP-forming) | DNA 5'-phosphate + ATP <-> PPi + AMP + DNA | cytosol | 6.5.1.1 | brh:RBRH_00476 | -
Pled | 2 GTP <-> cdiGMP + 2 PPi + 2 H+ | cytosol | 2.7.7.65 | elim:B2M23_04980 or tjr:TherJR_1765 or mpy:Mpsy_1340 or mpy:Mpsy_3013 or pep:AQ505_20000 or raf:RAF_ORF0298 or jas:FJQ89_27405 | -
N-Acetylmuramoyl-Ala amidohydrolase | N-Acetylmuramoyl-Ala + H2O <-> N-Acetyl-D-muramoate + L-Alanine | cytosol | 3.5.1.28 | btf:YBT020_06015 or rua:D1823_01155 | -
rxn03282 | 5beta-Cholestane-3alpha,7alpha,26-triol + NAD <-> NADH + H+ + 3alpha,7alpha-Dihydroxy-5beta-cholestan-26-al | cytosol | 1.1.1.1 | efa:EF0111 | -
3alpha,7alpha-Dihydroxy-5beta-cholestan-26-al:NAD+ oxidoreductase | 3alpha,7alpha-Dihydroxy-5beta-cholestan-26-al + H2O + NAD <-> 3alpha,7alpha-Dihydroxy-5beta-cholestanate + NADH + 2 H+ | cytosol | 1.2.1.3 | ftd:AS84_1566 | -
Starch Synthase | ADPglucose <-> Amylose + ADP | cytosol | 2.4.1.21 | tsh:Tsac_0193 or ftd:AS84_170 or fty:CH70_1306 or ftd:AS84_1801 or msj:MSSAC_3565 | -
1,4-alpha-glucan branching enzyme / starch branching enzyme class II (SBE2-1) | 2 Amylose <-> Starch | cytosol | 2.4.1.18 | ftd:AS84_173 | -
Monocarboxylic acid amide amidohydrolase | Monocarboxylic acid amide + H2O <-> NH3 + Carboxylic acid | cytosol | 3.5.1.4 | vei:Veis_0353 or lagg:B0E33_10030 | -
Nicotinate Nucleotide Pyrophosphate Phosphoribosyltransferase Carboxylating | 3 Quinolinate + H+ + 5 PRPP -> 13 CO + 6 PPi + 3 Nicotinate ribonucleotide | cytosol | - | ftd:AS84_1849 | -
Fructokinase | ATP + D-Fructose <-> ADP + H+ + D-fructose-6-phosphate | cytosol | 2.7.1.1, 2.7.1.4 | ftm:FTM_1345 | -
Atp:L-Selenomethione S-Adenosyltransferase | Selenomethionine + H2O + ATP <-> Se-Adenosylselenomethionine + Phosphate + PPi + H+ | cytosol | 2.5.1.6 | ftl:FTL_1739 | -
Udp Glucose Nad 6 Oxidoreductase | H2O + NAD + UDP-glucose -> UDPglucuronate + NADH + 4 H+ | cytosol | - | apr:Apre_1256 or fty:CH70_710 | -
Phosphatidylcholine cholinephosphohydrolase | Lecithin + H2O <-> Phosphocholine + ADP + 1,2-Diacyl-sn-glycerol | cytosol | 3.1.4.3 | ftd:AS84_624 | -
1-Phosphatidyl-D-myo-inositol inositolphosphohydrolase | Phosphatidylinositol + H2O <-> Inositol 1-phosphate + ADP + 1,2-Diacyl-sn-glycerol | cytosol | 3.1.4.3 | ftd:AS84_624 | -
phospholipase C | H2O + 1-Phosphatidyl-myo-inositol <-> H+ + Inositol 1-phosphate + 1,2-Diacyl-sn-glycerol dihexadecanoyl | cytosol | - | - | -
palmitoyl-UDP-glucosyltransferase (monoglucosyl) | 1,2-Diacyl-sn-glycerol dihexadecanoyl + UDP-glucose <-> Monoglucosyl-1,2 dipalmitoylglycerol + UDP | cytosol | - | - | -
palmitoyl-UDP-glucosyltransferase (diglucosyl) | UDP-glucose + Monoglucosyl-1,2 dipalmitoylglycerol <-> Diglucosyl-1,2 dipalmitoylglycerol + UDP | cytosol | - | - | -
Lipid composition | 0.005 Phosphatidylglycerophosphate ditetradecanoyl + 0.005 Phosphatidylglycerophosphate dihexadecanoyl + 0.005 Phosphatidylglycerol dioctadecanoyl + 0.005 Diglucosyl-1,2 dipalmitoylglycerol + 0.005 Diglucosyl-1,2 dimyristoylglycerol + 0.005 Monoglucosyl-1,2 dipalmitoylglycerol + 0.005 Monoglucosyl-1,2 dimyristoylglycerol -> Lipid | cytosol | - | - | -
Cytochrome C Oxidase | O2 + 4 H+ + 4 Cytochrome c2+ <-> 2 H2O + 4 Cytochrome c3+ | cytosol | 1.7.2.1, 1.9.3.1 | bgo:BM43_1044 | -
NADH:(quinone-acceptor) oxidoreductase | Vitamin K + NADH + H+ <-> Reduced Vitamin K + NAD | cytosol | 1.6.5.2 | esj:SJ05684_b55300 or ftn:FTN_0186 or ftn:FTN_1280 or est:DN752_04175 or dat:HRM2_16600 | -
acyl-ACP:sn-glycerol-3-phosphate 1-O-acyltransferase | Acyl-[acyl-carrier protein] + Glycerol-3-phosphate <-> 1-Acyl-sn-glycerol 3-phosphate + ACP | cytosol | 2.3.1.15 | ftn:FTN_1336 or fto:X557_04435 | -
acyl-ACP:1-acyl-sn-glycerol-3-phosphate 2-O-acyltransferase | 1-Acyl-sn-glycerol 3-phosphate + Acyl-[acyl-carrier protein] <-> 1,2-diacyl-sn-glycerol 3-phosphate + ACP | cytosol | 2.3.1.51 | ftd:AS84_736 or ftw:FTW_0024 | -
glycoprotein-phosphatidylinositol phosphatidohydrolase | H2O <-> 1,2-diacyl-sn-glycerol 3-phosphate | cytosol | 3.1.4.50 | - | -
1-tetradecanoyl-sn-glycerol 3-phosphate O-acyltransferase (n-C14:0) | 1-tetradecanoyl-sn-glycerol 3-phosphate + H+ + Myristoyl-ACP <-> 1,2-ditetradecanoyl-sn-glycerol 3-phosphate + ACP | cytosol | 2.3.1.51 | - | -
rxn45209_c | ocdca + ATP + ACP <-> PPi + AMP | cytosol | - | - | -
glycerol-3-phosphate acyltransferase (C14:0) | Glycerol-3-phosphate + Myristoyl-ACP <-> ACP + 1-tetradecanoyl-sn-glycerol 3-phosphate | cytosol | 2.3.1.15 | - | -
Butyryl [Acyl Carrier Protein] Malonyl [Acyl Carrier Protein] C Acyltransferase Decarboxylating | 18 H+ + 15 Butyryl-ACP + 4 Malonyl-acyl-carrierprotein- <-> 4 CO2 + 4 3-Oxohexanoyl-[acp] + 15 ACP | cytosol | - | - | -
CDP-Diacylglycerol pyrophostatase (n-C14:0) | CDP-1,2-ditetradecanoylglycerol + H2O <-> CMP + H+ + 1,2-ditetradecanoyl-sn-glycerol 3-phosphate | cytosol | 3.6.1.26 | - | -
diacylglycerol kinase (n-C14:0) | 1,2-Diacyl-sn-glycerol ditetradecanoyl + ATP <-> ADP + 1,2-ditetradecanoyl-sn-glycerol 3-phosphate | cytosol | 2.7.1.107 | - | -
(S)-2-Acetolactate pyruvate-lyase (carboxylating) | Pyruvate + 2-Hydroxyethyl-ThPP <-> TPP + (2S)-2-hydroxy-2-methyl-3-oxobutanoate | cytosol | 2.2.1.6 | ftu:FTT_0642 or ftn:FTN_1042 | -
(S)-2-Aceto-2-hydroxybutanoate pyruvate-lyase (carboxylating) | 2-Oxobutyrate + 2-Hydroxyethyl-ThPP <-> TPP + 2-Aceto-2-hydroxybutanoate | cytosol | 2.2.1.6 | ftu:FTT_0642 or ftn:FTN_1042 | -
2-Acetolactate pyruvate-lyase (carboxylating) | Pyruvate + 2-Hydroxyethyl-ThPP <-> TPP + ALCTT | cytosol | 2.2.1.6 | ftu:FTT_0642 or ftn:FTN_1042 | -
1.3.1.10-RXN | NADP + Acyl-[acyl-carrier protein] <-> trans-2,3-Dehydroacyl-[acyl-carrier protein] + NADPH + H+ | cytosol | 1.3.1.10, 1.3.1.104, 1.3.1.39 | ftn:FTN_1228 | -
Methanol Hydrogen Peroxide Oxidoreductase | H2O2 + Methanol -> 2 H2O + Formaldehyde | cytosol | 1.11.1.21, 1.11.1.6, 1.11.1.7 | ftd:AS84_42 | -
cyanophycinase | 2 [L-Asp(4-L-Arg)]n+1 + H2O <-> (2S)-2-{[(3S)-3-azaniumyl-3-carboxylatopropanoyl]amino}-5-{[azaniumyl(imino)methyl]amino}pentanoate + Cyanophycin | cytosol | 3.4.15.6 | ftn:FTN_1209 | -
R05511_c | cis-2-Chlorodienelactone + H2O -> 2-Chloromaleylacetate + ADP | cytosol | 3.1.1.45 | xba:C7S18_18470 or srub:C2R22_03425 | -
dTDPglucose 4-epimerase | dTDPglucose <-> dTDP-galactose | cytosol | 5.1.3.2 | ftu:FTT_1462c or trl:A3L10_08850 or fty:CH70_706 or fty:CH70_711 or nmr:Nmar_0168 | -
L-Serine hydro-lyase (adding homocysteine) | Selenohomocysteine + L-Serine <-> Selenocystathionine + H2O | cytosol | 4.2.1.22 | ftl:FTL_1174 | -
L-1-Pyrroline-3-hydroxy-5-carboxylate:NAD+ oxidoreductase | 3-Hydroxy-L-1-pyrroline-5-carboxylate + 2 H2O + NAD -> NADH + ADP + (2S,4R)-2-amino-4-hydroxypentanedioate | cytosol | 1.5.1.12 | ftd:AS84_1382 | -
L-1-Pyrroline-3-hydroxy-5-carboxylate:NADP+ oxidoreductase | 2 H2O + NADP + 3-Hydroxy-L-1-pyrroline-5-carboxylate -> NADPH + ADP + (2S,4R)-2-amino-4-hydroxypentanedioate | cytosol | 1.5.1.12 | ftd:AS84_1382 | -
Aconitate Hydratase, Glyoxysome | Citrate <-> Isocitrate | cytosol | 4.2.1.3 | ftd:AS84_867 | -
Glycodeoxycholate amidohydrolase | Glycodeoxycholate + H2O <-> Deoxycholate + Glycine | cytosol | 3.5.1.24 | bvs:BARVI_00680 or nsa:Nitsa_1273 or mey:TM49_20510 | -
tRNA uridine 5-carboxymethylaminomethyl modification | Glycine + 5-Formyltetrahydrofolate + tRNA containing s2U + AH2 <-> Tetrahydrofolate + tRNA containing cnm5s2U + H2O + A | cytosol | - | ftd:AS84_1334 or ftd:AS84_1215 or tma:TM0267 or str:Sterm_4133 or frf:LO80_03110 or mej:Q7A_152 or gfl:GRFL_0017 | -
15-cis-phytoene:acceptor oxidoreductase (neurosporene-forming) | 15-cis-Phytoene + 3 A <-> Neurosporene + 3 AH2 | cytosol | 1.3.99.28 | falb:HYN59_11345 | -
tRNA containing 5-carboxymethylaminomethyl-2-thiouridine:oxygenoxidoreductase | tRNA containing cnm5s2U + H2O + O2 <-> tRNA containing 5-aminomethyl-2-thiouridine + H2O2 + Glyoxalate | cytosol | 1.5.3.- | nba:CUN60_06555 or fpt:BZ13_53 | -
S-adenosyl-L-methionine:tRNA 5-methylaminomethyl-2-thiouridinemethyltransferase | tRNA containing 5-aminomethyl-2-thiouridine + S-Adenosyl-L-methionine <-> tRNA containing 5-methylaminomethyl-2-thiouridylate + S-Adenosyl-homocysteine + H+ | cytosol | 2.1.1.61 | nba:CUN60_06555 or fpt:BZ13_53 | -
S-Adenosyl-L-methionine:tRNA (guanine-N1-)-methyltransferase | tRNA guanine + S-Adenosyl-L-methionine <-> tRNA containing N1-methylguanine + S-Adenosyl-homocysteine + H+ | cytosol | - | ftd:AS84_938 | -
S-adenosyl-L-methionine:rRNA (guanine-N2-)-methyltransferase | rRNA + S-Adenosyl-L-methionine <-> rRNA containing N2-methylguanine + S-Adenosyl-homocysteine | cytosol | 2.1.1.171, 2.1.1.172, 2.1.1.173 | smn:SMA_1061 or mif:Metin_1239 or dsf:UWK_00711 or ldx:LH506_06015 or lsi:HN6_01015 or ftd:AS84_1739 or mae:Maeo_0639 or ftu:FTT_0923 or ftw:FTW_1489 | -
Glycine/Sarcosine/Dimethylglycine N-Methyltransferase | 3 S-Adenosyl-L-methionine + Glycine <-> BET + 3 S-Adenosyl-homocysteine + 3 H+ | cytosol | 2.1.1.162 | - | -
Taurodeoxycholate amidohydrolase | Taurodeoxycholate + H2O <-> Taurine + Deoxycholate | cytosol | 3.5.1.24 | bvs:BARVI_00680 or nsa:Nitsa_1273 or mey:TM49_20510 | -
rxn03431 | NA 1986 + Pyrroloquinoline-quinone -> PQQH2 + 2-Propyn-1-al | cytosol | 1.1.2.8 | mars:A8C75_12620 | -
2-Propyn-1-al:NAD+ oxidoreductase | 2-Propyn-1-al + H2O + NAD <-> Propynoate + NADH + 2 H+ | cytosol | 1.2.1.3 | ftd:AS84_1566 | -
Reduced-Riboflavin:Nad+ Oxidoreductase | NADH + 2 H+ + Riboflavin <-> Reduced riboflavin + NAD | cytosol | 1.5.1.30, 1.5.1.41 | lcr:LCRIS_01859 | -
Fadh2:Nad+ Oxidoreductase | NADH + FAD + H+ <-> NAD + FADH2 | cytosol | 1.5.1.37 | lcr:LCRIS_01859 | -
Propanoyl-CoA:acetyl-CoA C-acyltransferase | 3alpha,7alpha-Dihydroxy-5beta-cholestanoyl-CoA + CoA -> Chenodeoxycholoyl-CoA + Propionyl-CoA | cytosol | - | ftd:AS84_1066 | -
[enzyme]-S-sulfanylcysteine:tRNA-uridine sulfurtransferase(ATP-hydrolysing) | tRNA uridine + C15812 + ATP <-> C15811 + tRNA containing s2U + PPi + AMP | cytosol | 2.8.1.4 | ftd:AS84_606 | -
glutathione-disulfide reductase | NADH + H+ + Oxidized glutathione <-> NAD + 2 GSH | cytosol | 1.8.1.7 | ftd:AS84_1706 | -
2-(S-Glutathionyl)acetyl chloride:glutathione R-transferase | GSH + 2-(S-Glutathionyl)acetyl chloride <-> 2-(S-Glutathionyl)acetyl glutathione | cytosol | 2.5.1.18 | - | -
4-Carboxy-2-oxo-3-hexenedioate delta2,delta4-2-oxo,delta3-isomerase | 4-Carboxy-2-oxo-3-hexenedioate <-> 4-Carboxy-2-hydroxyhexa-2,4-dienedioate | cytosol | 5.3.3.10 | nba:CUN60_02350 | -
4-(phosphonooxy)threonine:NAD oxidoreductase | NAD + 4-(Phosphonooxy)-threonine -> NADH + CO2 + 3-Amino-2-oxopropyl phosphate | cytosol | 1.1.1.262 | rhj:HZY79_12550 | -
R04984_c | 2-Hexaprenyl-3-methyl-5-hydroxy-6-methoxy-1,4-benzoquinone + H2O + NADP -> 2-Hexaprenyl-3-methyl-6-methoxy-1,4-benzoquinone + NADPH + O2 + ADP | cytosol | 1.14.13.- | limn:HKT17_09980 or fty:CH70_970 | -
L-serine:tRNASec ligase (AMP-forming) | tRNA(Sec) + ATP + L-Serine <-> 2 ADP + PPi + AMP + L-Seryl-tRNA(Sec) | cytosol | 6.1.1.11 | ftd:AS84_21 | -
ATP:N-acetyl-D-glucosamine 1-phosphotransferase | ATP + N-Acetyl-beta-D-glucosamine <-> 2-acetamido-2-deoxy-1-O-phosphonato-alpha-D-glucopyranose + ADP + H+ | cytosol | 2.7.1.162 | labr:CHH27_22135 | -
(5-L-Glutamyl)-Peptide:Se-Methylselenocysteine 5-Glutamyltransferase | Se-Methylselenocysteine + (5-L-Glutamyl)-peptide <-> 5-L-Glutamyl-Se-methylselenocysteine + Peptide | cytosol | 2.3.2.2 | fty:CH70_773 or ftr:NE061598_06840 | -
gamma-glutamyltranspeptidase family protein | Leukotriene C4 + H2O <-> LTD4 + 2-Aminoglutaric acid | cytosol | 2.3.2.2 | fty:CH70_773 or ftr:NE061598_06840 | -
Gamma Glutamyl Beta Aminopropiononitrile Amidohydrolase | 2-Aminoglutaric acid + H+ + L-3-Cyanoalanine -> gamma-Glutamyl-3-aminopropiononitrile + H2O + CO2 | cytosol | - | fty:CH70_773 or ftr:NE061598_06840 | -
rxn42256_c | CoA -> Acetyl-CoA + Choline | cytosol | 2.3.1.6 | - | -
Acetyl-Coa Carboxylase (Biotin-Dependent) | Carboxybiotin-carboxyl-carrier protein + Acetyl-CoA <-> Holo-[carboxylase] + Malonyl-CoA | cytosol | 6.4.1.2 | ftq:RO31_0402 or ftd:AS84_994 | -
biotin carboxylase | ATP + H2CO3 + Holo-[carboxylase] <-> ADP + Phosphate + H+ + Carboxybiotin-carboxyl-carrier protein | cytosol | 6.3.4.14 | ftn:FTN_0564 | -
Cofactor Pool | 0.005 Mn2+ + 0.005 Ca2+ + 0.005 BIOT + 0.005 PAN + 0.005 Pyridoxol + 0.005 Folate + 0.005 Nicotinamide + 0.005 ABEE + 0.005 Riboflavin + 0.005 Thiamin + 0.005 Co2+ + 0.005 Mg + 0.005 Na+ + 0.005 Fe2+ + 0.005 K+ + 0.005 Cl- + 0.005 Acetyl-CoA + 0.0005 CoA + 0.0005 FAD + 0.005 NAD + 0.005 NADH + 0.005 NADP + 0.005 NADPH + 0.005 ATP + 0.005 ADP + 0.5 Phosphate + 0.005 PPi + 0.005 GTP + 0.005 GDP -> Cofactor Pool | cytosol | - | - | -
choline oxidase | H2O + 2 O2 + Choline -> 2 H2O2 + H+ + BET | cytosol | 1.1.3.17 | - | -
Phosphatidylglycerol synthase (n-C14:0) | Glycerol-3-phosphate + CDP-1,2-ditetradecanoylglycerol <-> Phosphatidylglycerophosphate ditetradecanoyl + CMP | cytosol | 2.7.8.5 | - | -
Aminotransferase | L-Tryptophan + 4-methylthio 2-oxobutyrate -> L-Methionine + p-hydroxyphenylpyruvate | cytosol | - | - | -
Octanoyl [Acp] Sulfur Sulfurtransferase | 2 S + S-Adenosyl-L-methionine + Octanoyl-ACP <-> 5'-Deoxyadenosine + L-Methionine + H+ + Lipoyl-ACP | cytosol | - | ftd:AS84_1494 | -
Protein N6 Octanoyl Lysine Sulfur Sulfurtransferase | S-Adenosyl-L-methionine + 2 S + Protein N6-(octanoyl)lysine <-> L-Methionine + H+ + 5'-Deoxyadenosine + Protein N6-(lipoyl)lysine | cytosol | - | ftd:AS84_1494 | -
rxn44344_c | H2O + S-Adenosyl-L-methionine <-> L-Methionine + H+ + Adenosine | cytosol | 3.13.1.8 | - | -
acyl-CoA:malonyl-CoA C-acyltransferase (decarboxylating, oxoacyl- | Dihydromonacolin L -> 11 NADPH + S-Adenosyl-L-methionine + Acetyl-CoA + 10 H+ + 8 Malonyl-CoA | cytosol | 2.3.1.161 | - | -
CDP diacylglycerol inositon 3-phosphatidyltransferase | CDP-1,2-dihexadecanoylglycerol + L-Inositol <-> 1-Phosphatidyl-myo-inositol + CMP + H+ | cytosol | - | - | -
Pyridoxal 5'-Phosphate Synthase (Glutamine Hydrolyzing) | NH3 + ribose-5-phosphate + Glyceraldehyde3-phosphate -> 4 H2O + Phosphate + Pyridoxal phosphate + H+ | cytosol | 4.3.3.6 | - | -
Phosphatidylglycerol synthase (n-C16:0) | Glycerol-3-phosphate + CDP-1,2-dihexadecanoylglycerol <-> Phosphatidylglycerophosphate dihexadecanoyl + CMP | cytosol | 2.7.8.5 | - | -
rxn11118 | 2 L-Cysteine -> L-Cystine + 2 H+ | cytosol | - | - | -
protoporphyrinogen oxidase (anaerobic) | 3 Fumarate + ProtoporphyrinogenIX <-> 3 Succinate + Protoporphyrin | cytosol | 1.3.3.4 | - | -
Ferrochelatase, mitochondrial | Protoporphyrin <-> Heme | cytosol | - | - | -
Sodium Pump | H2O [extracellular] + 2 K+ [extracellular] + 3 Na+ [extracellular] + ATP [cytosol] <-> 2 K+ [cytosol] + 3 Na+ [cytosol] + ADP [cytosol] + Phosphate [cytosol] + H+ [cytosol] | several | 3.6.3.9, 7.2.2.l | - | -
DNA replication | dATP + 0.5 dCTP + TTP + 0.5 dGTP + 4 ATP + H2O -> DNA replication + 4 ADP + 4 Phosphate + PPi | cytosol | - | - | -
biotin synthase (ala-L producing) | L-Cysteine + Dethiobiotin -> L-Alanine + 2 H+ + BIOT | cytosol | - | - | -
rxn40941_c | ATP + L-Glutamate + Histamine -> ADP + Phosphate + H+ | cytosol | 6.3.2.18 | - | -
rxn41672_c | H+ + H2S -> MTTL + CoM | cytosol | - | - | -
JM_Cre_739 | <-> ADP + GTP | cytosol | - | - | -
myristoyl-UDP-glucosyltransferase (monoglucosyl) | UDP-glucose + 1,2-Diacyl-sn-glycerol ditetradecanoyl <-> UDP + Monoglucosyl-1,2 dimyristoylglycerol | cytosol | - | - | -
myristoyl-UDP-glucosyltransferase (diglucosyl) | Monoglucosyl-1,2 dimyristoylglycerol + UDP-glucose <-> Diglucosyl-1,2 dimyristoylglycerol + UDP | cytosol | - | - | -
cardiolipin hydrolase (periplasm, n-C18:0) | cardiolipin tetraoctadecanoyl + H2O <-> 1,2-dioctadecanoyl-sn-glycerol 3-phosphate + Phosphatidylglycerol dioctadecanoyl | cytosol | - | - | -
Phospholipase A2 (phosphatidate, n-C18:0) (periplasm) | H2O + 1,2-dioctadecanoyl-sn-glycerol 3-phosphate <-> 2 H+ + ocdca + 1-octadecanoyl-sn-glycerol 3-phosphate | cytosol | 3.1.1.4 | - | -
cardiolipin synthase (periplasmic, n-C18:0) | 2 Phosphatidylglycerol dioctadecanoyl <-> Glycerol + cardiolipin tetraoctadecanoyl | cytosol | - | - | -